1316409.3 (emmamglass/Bacterial_Pathogens_GENRE_Database): Citrate cycle (TCA cycle)
Organism: Streptococcus sp. HSISB1
6 reactions and 5 genes.
The model file names no subsystems; reactions are grouped by the subsystem or pathway that their identifiers have in BiGG, VMH, KEGG or MetaCyc, so a group may be only a fragment of its pathway.
Gene identifiers with a prefix, such as sif:Sinf_0581, appear to be sequence matches in KEGG and can belong to other species.

1. Citrate Synthase (rxn34204_c), EC 2.3.3.1, 2.3.3.16, 2.3.3.3
   H2O + Acetyl-CoA + Oxaloacetate -> Citrate + CoA + H+  (cytosol)
   Genes: sif:Sinf_0581

2. Aconitate Hydratase (rxn33231_c), EC 4.2.1.3, 4.2.1.4
   Citrate <-> H2O + cis-Aconitate  (cytosol)
   Genes: sif:Sinf_0580

3. Aconitate Hydratase, Cytoplasmic, Putative / Citrate Hydro-Lyase/Aconitase, Putative (rxn34304_c), EC 4.2.1.3
   cis-Aconitate + H2O <-> Isocitrate  (cytosol)
   Genes: sif:Sinf_0580

4. Isocitrate:Nadp+ Oxidoreductase (rxn32171_c), EC 1.1.1.42
   Isocitrate + NADP <-> NADPH + H+ + Oxalosuccinate  (cytosol)
   Genes: sif:Sinf_0582

5. IDH (ambiguous) (rxn25051_c), EC 1.1.1.42, 4.1.1.-
   Oxalosuccinate + H+ -> CO2 + 2-Oxoglutarate  (cytosol)
   Genes: sif:Sinf_0582

6. Complex_II (rxn30643_c), EC 1.3.5.1
   Succinate + Q <-> QH2 + Fumarate  (cytosol)
   Genes: crs:FQB35_04300 or bcir:C2I06_14410